Cardiolipin synthase (CRLS1, UniProt Q9UJA2) (part 38 of 108)

Organism: Homo sapiens

Reactions catalysed:
PG(a-13:0/i-16:0) + CDP-DG(i-16:0/i-14:0) => CL(a-13:0/i-16:0/i-16:0/i-14:0) + Cytidine monophosphate
PG(a-13:0/i-16:0) + CDP-DG(i-16:0/i-15:0) => CL(a-13:0/i-16:0/i-16:0/i-15:0) + Cytidine monophosphate
PG(a-13:0/i-16:0) + CDP-DG(i-16:0/i-16:0) => CL(a-13:0/i-16:0/i-16:0/i-16:0) + Cytidine monophosphate
PG(a-13:0/i-16:0) + CDP-DG(i-16:0/i-17:0) => CL(a-13:0/i-16:0/i-16:0/i-17:0) + Cytidine monophosphate
PG(a-13:0/i-16:0) + CDP-DG(i-16:0/i-18:0) => CL(a-13:0/i-16:0/i-16:0/i-18:0) + Cytidine monophosphate
PG(a-13:0/i-16:0) + CDP-DG(i-16:0/i-19:0) => CL(a-13:0/i-16:0/i-16:0/i-19:0) + Cytidine monophosphate
PG(a-13:0/i-16:0) + CDP-DG(i-16:0/i-20:0) => CL(a-13:0/i-16:0/i-16:0/i-20:0) + Cytidine monophosphate
PG(a-13:0/i-16:0) + CDP-DG(i-16:0/i-21:0) => CL(a-13:0/i-16:0/i-16:0/i-21:0) + Cytidine monophosphate
PG(a-13:0/i-16:0) + CDP-DG(i-16:0/i-22:0) => CL(a-13:0/i-16:0/i-16:0/i-22:0) + Cytidine monophosphate
PG(a-13:0/i-16:0) + CDP-DG(i-16:0/i-24:0) => CL(a-13:0/i-16:0/i-16:0/i-24:0) + Cytidine monophosphate
PG(a-13:0/i-16:0) + CDP-DG(i-17:0/18:2(9Z,11Z)) => CL(a-13:0/i-16:0/i-17:0/18:2(9Z,11Z)) + Cytidine monophosphate
PG(a-13:0/i-16:0) + CDP-DG(i-17:0/a-13:0) => CL(a-13:0/i-16:0/i-17:0/a-13:0) + Cytidine monophosphate
PG(a-13:0/i-16:0) + CDP-DG(i-17:0/a-15:0) => CL(a-13:0/i-16:0/i-17:0/a-15:0) + Cytidine monophosphate
PG(a-13:0/i-16:0) + CDP-DG(i-17:0/a-17:0) => CL(a-13:0/i-16:0/i-17:0/a-17:0) + Cytidine monophosphate
PG(a-13:0/i-16:0) + CDP-DG(i-17:0/a-21:0) => CL(a-13:0/i-16:0/i-17:0/a-21:0) + Cytidine monophosphate
PG(a-13:0/i-16:0) + CDP-DG(i-17:0/a-25:0) => CL(a-13:0/i-16:0/i-17:0/a-25:0) + Cytidine monophosphate
PG(a-13:0/i-16:0) + CDP-DG(i-17:0/i-12:0) => CL(a-13:0/i-16:0/i-17:0/i-12:0) + Cytidine monophosphate
PG(a-13:0/i-16:0) + CDP-DG(i-17:0/i-13:0) => CL(a-13:0/i-16:0/i-17:0/i-13:0) + Cytidine monophosphate
PG(a-13:0/i-16:0) + CDP-DG(i-17:0/i-14:0) => CL(a-13:0/i-16:0/i-17:0/i-14:0) + Cytidine monophosphate
PG(a-13:0/i-16:0) + CDP-DG(i-17:0/i-15:0) => CL(a-13:0/i-16:0/i-17:0/i-15:0) + Cytidine monophosphate
PG(a-13:0/i-16:0) + CDP-DG(i-17:0/i-16:0) => CL(a-13:0/i-16:0/i-17:0/i-16:0) + Cytidine monophosphate
PG(a-13:0/i-16:0) + CDP-DG(i-17:0/i-17:0) => CL(a-13:0/i-16:0/i-17:0/i-17:0) + Cytidine monophosphate
PG(a-13:0/i-16:0) + CDP-DG(i-17:0/i-18:0) => CL(a-13:0/i-16:0/i-17:0/i-18:0) + Cytidine monophosphate
PG(a-13:0/i-16:0) + CDP-DG(i-17:0/i-19:0) => CL(a-13:0/i-16:0/i-17:0/i-19:0) + Cytidine monophosphate
PG(a-13:0/i-16:0) + CDP-DG(i-17:0/i-20:0) => CL(a-13:0/i-16:0/i-17:0/i-20:0) + Cytidine monophosphate
PG(a-13:0/i-16:0) + CDP-DG(i-17:0/i-21:0) => CL(a-13:0/i-16:0/i-17:0/i-21:0) + Cytidine monophosphate
PG(a-13:0/i-16:0) + CDP-DG(i-17:0/i-22:0) => CL(a-13:0/i-16:0/i-17:0/i-22:0) + Cytidine monophosphate
PG(a-13:0/i-16:0) + CDP-DG(i-17:0/i-24:0) => CL(a-13:0/i-16:0/i-17:0/i-24:0) + Cytidine monophosphate
PG(a-13:0/i-16:0) + CDP-DG(i-18:0/18:2(9Z,11Z)) => CL(a-13:0/i-16:0/i-18:0/18:2(9Z,11Z)) + Cytidine monophosphate
PG(a-13:0/i-16:0) + CDP-DG(i-18:0/a-13:0) => CL(a-13:0/i-16:0/i-18:0/a-13:0) + Cytidine monophosphate
PG(a-13:0/i-16:0) + CDP-DG(i-18:0/a-15:0) => CL(a-13:0/i-16:0/i-18:0/a-15:0) + Cytidine monophosphate
PG(a-13:0/i-16:0) + CDP-DG(i-18:0/a-17:0) => CL(a-13:0/i-16:0/i-18:0/a-17:0) + Cytidine monophosphate
PG(a-13:0/i-16:0) + CDP-DG(i-18:0/a-21:0) => CL(a-13:0/i-16:0/i-18:0/a-21:0) + Cytidine monophosphate
PG(a-13:0/i-16:0) + CDP-DG(i-18:0/a-25:0) => CL(a-13:0/i-16:0/i-18:0/a-25:0) + Cytidine monophosphate
PG(a-13:0/i-16:0) + CDP-DG(i-18:0/i-12:0) => CL(a-13:0/i-16:0/i-18:0/i-12:0) + Cytidine monophosphate
PG(a-13:0/i-16:0) + CDP-DG(i-18:0/i-13:0) => CL(a-13:0/i-16:0/i-18:0/i-13:0) + Cytidine monophosphate
PG(a-13:0/i-16:0) + CDP-DG(i-18:0/i-14:0) => CL(a-13:0/i-16:0/i-18:0/i-14:0) + Cytidine monophosphate
PG(a-13:0/i-16:0) + CDP-DG(i-18:0/i-15:0) => CL(a-13:0/i-16:0/i-18:0/i-15:0) + Cytidine monophosphate
PG(a-13:0/i-16:0) + CDP-DG(i-18:0/i-16:0) => CL(a-13:0/i-16:0/i-18:0/i-16:0) + Cytidine monophosphate
PG(a-13:0/i-16:0) + CDP-DG(i-18:0/i-17:0) => CL(a-13:0/i-16:0/i-18:0/i-17:0) + Cytidine monophosphate
PG(a-13:0/i-16:0) + CDP-DG(i-18:0/i-18:0) => CL(a-13:0/i-16:0/i-18:0/i-18:0) + Cytidine monophosphate
PG(a-13:0/i-16:0) + CDP-DG(i-18:0/i-19:0) => CL(a-13:0/i-16:0/i-18:0/i-19:0) + Cytidine monophosphate
PG(a-13:0/i-16:0) + CDP-DG(i-18:0/i-20:0) => CL(a-13:0/i-16:0/i-18:0/i-20:0) + Cytidine monophosphate
PG(a-13:0/i-16:0) + CDP-DG(i-18:0/i-21:0) => CL(a-13:0/i-16:0/i-18:0/i-21:0) + Cytidine monophosphate
PG(a-13:0/i-16:0) + CDP-DG(i-18:0/i-22:0) => CL(a-13:0/i-16:0/i-18:0/i-22:0) + Cytidine monophosphate
PG(a-13:0/i-16:0) + CDP-DG(i-18:0/i-24:0) => CL(a-13:0/i-16:0/i-18:0/i-24:0) + Cytidine monophosphate
PG(a-13:0/i-16:0) + CDP-DG(i-19:0/18:2(9Z,11Z)) => CL(a-13:0/i-16:0/i-19:0/18:2(9Z,11Z)) + Cytidine monophosphate
PG(a-13:0/i-16:0) + CDP-DG(i-19:0/a-13:0) => CL(a-13:0/i-16:0/i-19:0/a-13:0) + Cytidine monophosphate
PG(a-13:0/i-16:0) + CDP-DG(i-19:0/a-15:0) => CL(a-13:0/i-16:0/i-19:0/a-15:0) + Cytidine monophosphate
PG(a-13:0/i-16:0) + CDP-DG(i-19:0/a-17:0) => CL(a-13:0/i-16:0/i-19:0/a-17:0) + Cytidine monophosphate
PG(a-13:0/i-16:0) + CDP-DG(i-19:0/a-21:0) => CL(a-13:0/i-16:0/i-19:0/a-21:0) + Cytidine monophosphate
PG(a-13:0/i-16:0) + CDP-DG(i-19:0/a-25:0) => CL(a-13:0/i-16:0/i-19:0/a-25:0) + Cytidine monophosphate
PG(a-13:0/i-16:0) + CDP-DG(i-19:0/i-12:0) => CL(a-13:0/i-16:0/i-19:0/i-12:0) + Cytidine monophosphate
PG(a-13:0/i-16:0) + CDP-DG(i-19:0/i-13:0) => CL(a-13:0/i-16:0/i-19:0/i-13:0) + Cytidine monophosphate
PG(a-13:0/i-16:0) + CDP-DG(i-19:0/i-14:0) => CL(a-13:0/i-16:0/i-19:0/i-14:0) + Cytidine monophosphate
PG(a-13:0/i-16:0) + CDP-DG(i-19:0/i-15:0) => CL(a-13:0/i-16:0/i-19:0/i-15:0) + Cytidine monophosphate
PG(a-13:0/i-16:0) + CDP-DG(i-19:0/i-16:0) => CL(a-13:0/i-16:0/i-19:0/i-16:0) + Cytidine monophosphate
PG(a-13:0/i-16:0) + CDP-DG(i-19:0/i-17:0) => CL(a-13:0/i-16:0/i-19:0/i-17:0) + Cytidine monophosphate
PG(a-13:0/i-16:0) + CDP-DG(i-19:0/i-18:0) => CL(a-13:0/i-16:0/i-19:0/i-18:0) + Cytidine monophosphate
PG(a-13:0/i-16:0) + CDP-DG(i-19:0/i-19:0) => CL(a-13:0/i-16:0/i-19:0/i-19:0) + Cytidine monophosphate
PG(a-13:0/i-16:0) + CDP-DG(i-19:0/i-20:0) => CL(a-13:0/i-16:0/i-19:0/i-20:0) + Cytidine monophosphate
PG(a-13:0/i-16:0) + CDP-DG(i-19:0/i-21:0) => CL(a-13:0/i-16:0/i-19:0/i-21:0) + Cytidine monophosphate
PG(a-13:0/i-16:0) + CDP-DG(i-19:0/i-22:0) => CL(a-13:0/i-16:0/i-19:0/i-22:0) + Cytidine monophosphate
PG(a-13:0/i-16:0) + CDP-DG(i-19:0/i-24:0) => CL(a-13:0/i-16:0/i-19:0/i-24:0) + Cytidine monophosphate
PG(a-13:0/i-16:0) + CDP-DG(i-20:0/18:2(9Z,11Z)) => CL(a-13:0/i-16:0/i-20:0/18:2(9Z,11Z)) + Cytidine monophosphate
PG(a-13:0/i-16:0) + CDP-DG(i-20:0/a-13:0) => CL(a-13:0/i-16:0/i-20:0/a-13:0) + Cytidine monophosphate
PG(a-13:0/i-16:0) + CDP-DG(i-20:0/a-15:0) => CL(a-13:0/i-16:0/i-20:0/a-15:0) + Cytidine monophosphate
PG(a-13:0/i-16:0) + CDP-DG(i-20:0/a-17:0) => CL(a-13:0/i-16:0/i-20:0/a-17:0) + Cytidine monophosphate
PG(a-13:0/i-16:0) + CDP-DG(i-20:0/a-21:0) => CL(a-13:0/i-16:0/i-20:0/a-21:0) + Cytidine monophosphate
PG(a-13:0/i-16:0) + CDP-DG(i-20:0/a-25:0) => CL(a-13:0/i-16:0/i-20:0/a-25:0) + Cytidine monophosphate
PG(a-13:0/i-16:0) + CDP-DG(i-20:0/i-12:0) => CL(a-13:0/i-16:0/i-20:0/i-12:0) + Cytidine monophosphate
PG(a-13:0/i-16:0) + CDP-DG(i-20:0/i-13:0) => CL(a-13:0/i-16:0/i-20:0/i-13:0) + Cytidine monophosphate
PG(a-13:0/i-16:0) + CDP-DG(i-20:0/i-14:0) => CL(a-13:0/i-16:0/i-20:0/i-14:0) + Cytidine monophosphate
PG(a-13:0/i-16:0) + CDP-DG(i-20:0/i-15:0) => CL(a-13:0/i-16:0/i-20:0/i-15:0) + Cytidine monophosphate
PG(a-13:0/i-16:0) + CDP-DG(i-20:0/i-16:0) => CL(a-13:0/i-16:0/i-20:0/i-16:0) + Cytidine monophosphate
PG(a-13:0/i-16:0) + CDP-DG(i-20:0/i-17:0) => CL(a-13:0/i-16:0/i-20:0/i-17:0) + Cytidine monophosphate
PG(a-13:0/i-16:0) + CDP-DG(i-20:0/i-18:0) => CL(a-13:0/i-16:0/i-20:0/i-18:0) + Cytidine monophosphate
PG(a-13:0/i-16:0) + CDP-DG(i-20:0/i-19:0) => CL(a-13:0/i-16:0/i-20:0/i-19:0) + Cytidine monophosphate
PG(a-13:0/i-16:0) + CDP-DG(i-20:0/i-20:0) => CL(a-13:0/i-16:0/i-20:0/i-20:0) + Cytidine monophosphate
PG(a-13:0/i-16:0) + CDP-DG(i-20:0/i-21:0) => CL(a-13:0/i-16:0/i-20:0/i-21:0) + Cytidine monophosphate
PG(a-13:0/i-16:0) + CDP-DG(i-20:0/i-22:0) => CL(a-13:0/i-16:0/i-20:0/i-22:0) + Cytidine monophosphate
PG(a-13:0/i-16:0) + CDP-DG(i-20:0/i-24:0) => CL(a-13:0/i-16:0/i-20:0/i-24:0) + Cytidine monophosphate
PG(a-13:0/i-16:0) + CDP-DG(i-21:0/18:2(9Z,11Z)) => CL(a-13:0/i-16:0/i-21:0/18:2(9Z,11Z)) + Cytidine monophosphate
PG(a-13:0/i-16:0) + CDP-DG(i-21:0/a-13:0) => CL(a-13:0/i-16:0/i-21:0/a-13:0) + Cytidine monophosphate
PG(a-13:0/i-16:0) + CDP-DG(i-21:0/a-15:0) => CL(a-13:0/i-16:0/i-21:0/a-15:0) + Cytidine monophosphate
PG(a-13:0/i-16:0) + CDP-DG(i-21:0/a-17:0) => CL(a-13:0/i-16:0/i-21:0/a-17:0) + Cytidine monophosphate
PG(a-13:0/i-16:0) + CDP-DG(i-21:0/a-21:0) => CL(a-13:0/i-16:0/i-21:0/a-21:0) + Cytidine monophosphate
PG(a-13:0/i-16:0) + CDP-DG(i-21:0/a-25:0) => CL(a-13:0/i-16:0/i-21:0/a-25:0) + Cytidine monophosphate
PG(a-13:0/i-16:0) + CDP-DG(i-21:0/i-12:0) => CL(a-13:0/i-16:0/i-21:0/i-12:0) + Cytidine monophosphate
PG(a-13:0/i-16:0) + CDP-DG(i-21:0/i-13:0) => CL(a-13:0/i-16:0/i-21:0/i-13:0) + Cytidine monophosphate
PG(a-13:0/i-16:0) + CDP-DG(i-21:0/i-14:0) => CL(a-13:0/i-16:0/i-21:0/i-14:0) + Cytidine monophosphate
PG(a-13:0/i-16:0) + CDP-DG(i-21:0/i-15:0) => CL(a-13:0/i-16:0/i-21:0/i-15:0) + Cytidine monophosphate
PG(a-13:0/i-16:0) + CDP-DG(i-21:0/i-16:0) => CL(a-13:0/i-16:0/i-21:0/i-16:0) + Cytidine monophosphate
PG(a-13:0/i-16:0) + CDP-DG(i-21:0/i-17:0) => CL(a-13:0/i-16:0/i-21:0/i-17:0) + Cytidine monophosphate
PG(a-13:0/i-16:0) + CDP-DG(i-21:0/i-18:0) => CL(a-13:0/i-16:0/i-21:0/i-18:0) + Cytidine monophosphate
PG(a-13:0/i-16:0) + CDP-DG(i-21:0/i-19:0) => CL(a-13:0/i-16:0/i-21:0/i-19:0) + Cytidine monophosphate
PG(a-13:0/i-16:0) + CDP-DG(i-21:0/i-20:0) => CL(a-13:0/i-16:0/i-21:0/i-20:0) + Cytidine monophosphate
PG(a-13:0/i-16:0) + CDP-DG(i-21:0/i-21:0) => CL(a-13:0/i-16:0/i-21:0/i-21:0) + Cytidine monophosphate
PG(a-13:0/i-16:0) + CDP-DG(i-21:0/i-22:0) => CL(a-13:0/i-16:0/i-21:0/i-22:0) + Cytidine monophosphate
PG(a-13:0/i-16:0) + CDP-DG(i-21:0/i-24:0) => CL(a-13:0/i-16:0/i-21:0/i-24:0) + Cytidine monophosphate
PG(a-13:0/i-16:0) + CDP-DG(i-22:0/18:2(9Z,11Z)) => CL(a-13:0/i-16:0/i-22:0/18:2(9Z,11Z)) + Cytidine monophosphate
PG(a-13:0/i-16:0) + CDP-DG(i-22:0/a-13:0) => CL(a-13:0/i-16:0/i-22:0/a-13:0) + Cytidine monophosphate
PG(a-13:0/i-16:0) + CDP-DG(i-22:0/a-15:0) => CL(a-13:0/i-16:0/i-22:0/a-15:0) + Cytidine monophosphate
PG(a-13:0/i-16:0) + CDP-DG(i-22:0/a-17:0) => CL(a-13:0/i-16:0/i-22:0/a-17:0) + Cytidine monophosphate
PG(a-13:0/i-16:0) + CDP-DG(i-22:0/a-21:0) => CL(a-13:0/i-16:0/i-22:0/a-21:0) + Cytidine monophosphate
PG(a-13:0/i-16:0) + CDP-DG(i-22:0/a-25:0) => CL(a-13:0/i-16:0/i-22:0/a-25:0) + Cytidine monophosphate
PG(a-13:0/i-16:0) + CDP-DG(i-22:0/i-12:0) => CL(a-13:0/i-16:0/i-22:0/i-12:0) + Cytidine monophosphate
PG(a-13:0/i-16:0) + CDP-DG(i-22:0/i-13:0) => CL(a-13:0/i-16:0/i-22:0/i-13:0) + Cytidine monophosphate
PG(a-13:0/i-16:0) + CDP-DG(i-22:0/i-14:0) => CL(a-13:0/i-16:0/i-22:0/i-14:0) + Cytidine monophosphate
PG(a-13:0/i-16:0) + CDP-DG(i-22:0/i-15:0) => CL(a-13:0/i-16:0/i-22:0/i-15:0) + Cytidine monophosphate
PG(a-13:0/i-16:0) + CDP-DG(i-22:0/i-16:0) => CL(a-13:0/i-16:0/i-22:0/i-16:0) + Cytidine monophosphate
PG(a-13:0/i-16:0) + CDP-DG(i-22:0/i-17:0) => CL(a-13:0/i-16:0/i-22:0/i-17:0) + Cytidine monophosphate
PG(a-13:0/i-16:0) + CDP-DG(i-22:0/i-18:0) => CL(a-13:0/i-16:0/i-22:0/i-18:0) + Cytidine monophosphate
PG(a-13:0/i-16:0) + CDP-DG(i-22:0/i-19:0) => CL(a-13:0/i-16:0/i-22:0/i-19:0) + Cytidine monophosphate
PG(a-13:0/i-16:0) + CDP-DG(i-22:0/i-20:0) => CL(a-13:0/i-16:0/i-22:0/i-20:0) + Cytidine monophosphate
PG(a-13:0/i-16:0) + CDP-DG(i-22:0/i-21:0) => CL(a-13:0/i-16:0/i-22:0/i-21:0) + Cytidine monophosphate
PG(a-13:0/i-16:0) + CDP-DG(i-22:0/i-22:0) => CL(a-13:0/i-16:0/i-22:0/i-22:0) + Cytidine monophosphate
PG(a-13:0/i-16:0) + CDP-DG(i-22:0/i-24:0) => CL(a-13:0/i-16:0/i-22:0/i-24:0) + Cytidine monophosphate
PG(a-13:0/i-16:0) + CDP-DG(i-24:0/18:2(9Z,11Z)) => CL(a-13:0/i-16:0/i-24:0/18:2(9Z,11Z)) + Cytidine monophosphate
PG(a-13:0/i-16:0) + CDP-DG(i-24:0/a-13:0) => CL(a-13:0/i-16:0/i-24:0/a-13:0) + Cytidine monophosphate
PG(a-13:0/i-16:0) + CDP-DG(i-24:0/a-15:0) => CL(a-13:0/i-16:0/i-24:0/a-15:0) + Cytidine monophosphate
PG(a-13:0/i-16:0) + CDP-DG(i-24:0/a-17:0) => CL(a-13:0/i-16:0/i-24:0/a-17:0) + Cytidine monophosphate
PG(a-13:0/i-16:0) + CDP-DG(i-24:0/a-21:0) => CL(a-13:0/i-16:0/i-24:0/a-21:0) + Cytidine monophosphate
PG(a-13:0/i-16:0) + CDP-DG(i-24:0/a-25:0) => CL(a-13:0/i-16:0/i-24:0/a-25:0) + Cytidine monophosphate
PG(a-13:0/i-16:0) + CDP-DG(i-24:0/i-12:0) => CL(a-13:0/i-16:0/i-24:0/i-12:0) + Cytidine monophosphate
PG(a-13:0/i-16:0) + CDP-DG(i-24:0/i-13:0) => CL(a-13:0/i-16:0/i-24:0/i-13:0) + Cytidine monophosphate
PG(a-13:0/i-16:0) + CDP-DG(i-24:0/i-14:0) => CL(a-13:0/i-16:0/i-24:0/i-14:0) + Cytidine monophosphate
PG(a-13:0/i-16:0) + CDP-DG(i-24:0/i-15:0) => CL(a-13:0/i-16:0/i-24:0/i-15:0) + Cytidine monophosphate
PG(a-13:0/i-16:0) + CDP-DG(i-24:0/i-16:0) => CL(a-13:0/i-16:0/i-24:0/i-16:0) + Cytidine monophosphate
PG(a-13:0/i-16:0) + CDP-DG(i-24:0/i-17:0) => CL(a-13:0/i-16:0/i-24:0/i-17:0) + Cytidine monophosphate
PG(a-13:0/i-16:0) + CDP-DG(i-24:0/i-18:0) => CL(a-13:0/i-16:0/i-24:0/i-18:0) + Cytidine monophosphate
PG(a-13:0/i-16:0) + CDP-DG(i-24:0/i-19:0) => CL(a-13:0/i-16:0/i-24:0/i-19:0) + Cytidine monophosphate
PG(a-13:0/i-16:0) + CDP-DG(i-24:0/i-20:0) => CL(a-13:0/i-16:0/i-24:0/i-20:0) + Cytidine monophosphate
PG(a-13:0/i-16:0) + CDP-DG(i-24:0/i-21:0) => CL(a-13:0/i-16:0/i-24:0/i-21:0) + Cytidine monophosphate
PG(a-13:0/i-16:0) + CDP-DG(i-24:0/i-22:0) => CL(a-13:0/i-16:0/i-24:0/i-22:0) + Cytidine monophosphate
PG(a-13:0/i-16:0) + CDP-DG(i-24:0/i-24:0) => CL(a-13:0/i-16:0/i-24:0/i-24:0) + Cytidine monophosphate
PG(a-13:0/i-17:0) + CDP-DG(18:2(9Z,11Z)/18:2(9Z,11Z)) => CL(a-13:0/i-17:0/18:2(9Z,11Z)/18:2(9Z,11Z)) + Cytidine monophosphate
PG(a-13:0/i-17:0) + CDP-DG(18:2(9Z,11Z)/a-13:0) => CL(a-13:0/i-17:0/18:2(9Z,11Z)/a-13:0) + Cytidine monophosphate
PG(a-13:0/i-17:0) + CDP-DG(18:2(9Z,11Z)/a-15:0) => CL(a-13:0/i-17:0/18:2(9Z,11Z)/a-15:0) + Cytidine monophosphate
PG(a-13:0/i-17:0) + CDP-DG(18:2(9Z,11Z)/a-17:0) => CL(a-13:0/i-17:0/18:2(9Z,11Z)/a-17:0) + Cytidine monophosphate
PG(a-13:0/i-17:0) + CDP-DG(18:2(9Z,11Z)/a-21:0) => CL(a-13:0/i-17:0/18:2(9Z,11Z)/a-21:0) + Cytidine monophosphate
PG(a-13:0/i-17:0) + CDP-DG(18:2(9Z,11Z)/a-25:0) => CL(a-13:0/i-17:0/18:2(9Z,11Z)/a-25:0) + Cytidine monophosphate
PG(a-13:0/i-17:0) + CDP-DG(18:2(9Z,11Z)/i-12:0) => CL(a-13:0/i-17:0/18:2(9Z,11Z)/i-12:0) + Cytidine monophosphate
PG(a-13:0/i-17:0) + CDP-DG(18:2(9Z,11Z)/i-13:0) => CL(a-13:0/i-17:0/18:2(9Z,11Z)/i-13:0) + Cytidine monophosphate
PG(a-13:0/i-17:0) + CDP-DG(18:2(9Z,11Z)/i-14:0) => CL(a-13:0/i-17:0/18:2(9Z,11Z)/i-14:0) + Cytidine monophosphate
PG(a-13:0/i-17:0) + CDP-DG(18:2(9Z,11Z)/i-15:0) => CL(a-13:0/i-17:0/18:2(9Z,11Z)/i-15:0) + Cytidine monophosphate
PG(a-13:0/i-17:0) + CDP-DG(18:2(9Z,11Z)/i-16:0) => CL(a-13:0/i-17:0/18:2(9Z,11Z)/i-16:0) + Cytidine monophosphate
PG(a-13:0/i-17:0) + CDP-DG(18:2(9Z,11Z)/i-17:0) => CL(a-13:0/i-17:0/18:2(9Z,11Z)/i-17:0) + Cytidine monophosphate
PG(a-13:0/i-17:0) + CDP-DG(18:2(9Z,11Z)/i-18:0) => CL(a-13:0/i-17:0/18:2(9Z,11Z)/i-18:0) + Cytidine monophosphate
PG(a-13:0/i-17:0) + CDP-DG(18:2(9Z,11Z)/i-19:0) => CL(a-13:0/i-17:0/18:2(9Z,11Z)/i-19:0) + Cytidine monophosphate
PG(a-13:0/i-17:0) + CDP-DG(18:2(9Z,11Z)/i-20:0) => CL(a-13:0/i-17:0/18:2(9Z,11Z)/i-20:0) + Cytidine monophosphate
PG(a-13:0/i-17:0) + CDP-DG(18:2(9Z,11Z)/i-21:0) => CL(a-13:0/i-17:0/18:2(9Z,11Z)/i-21:0) + Cytidine monophosphate
PG(a-13:0/i-17:0) + CDP-DG(18:2(9Z,11Z)/i-22:0) => CL(a-13:0/i-17:0/18:2(9Z,11Z)/i-22:0) + Cytidine monophosphate
PG(a-13:0/i-17:0) + CDP-DG(18:2(9Z,11Z)/i-24:0) => CL(a-13:0/i-17:0/18:2(9Z,11Z)/i-24:0) + Cytidine monophosphate
PG(a-13:0/i-17:0) + CDP-DG(a-13:0/18:2(9Z,11Z)) => CL(a-13:0/i-17:0/a-13:0/18:2(9Z,11Z)) + Cytidine monophosphate
PG(a-13:0/i-17:0) + CDP-DG(a-13:0/a-13:0) => CL(a-13:0/i-17:0/a-13:0/a-13:0) + Cytidine monophosphate
PG(a-13:0/i-17:0) + CDP-DG(a-13:0/a-15:0) => CL(a-13:0/i-17:0/a-13:0/a-15:0) + Cytidine monophosphate
PG(a-13:0/i-17:0) + CDP-DG(a-13:0/a-17:0) => CL(a-13:0/i-17:0/a-13:0/a-17:0) + Cytidine monophosphate
PG(a-13:0/i-17:0) + CDP-DG(a-13:0/a-21:0) => CL(a-13:0/i-17:0/a-13:0/a-21:0) + Cytidine monophosphate
PG(a-13:0/i-17:0) + CDP-DG(a-13:0/a-25:0) => CL(a-13:0/i-17:0/a-13:0/a-25:0) + Cytidine monophosphate
PG(a-13:0/i-17:0) + CDP-DG(a-13:0/i-12:0) => CL(a-13:0/i-17:0/a-13:0/i-12:0) + Cytidine monophosphate
PG(a-13:0/i-17:0) + CDP-DG(a-13:0/i-13:0) => CL(a-13:0/i-17:0/a-13:0/i-13:0) + Cytidine monophosphate
PG(a-13:0/i-17:0) + CDP-DG(a-13:0/i-14:0) => CL(a-13:0/i-17:0/a-13:0/i-14:0) + Cytidine monophosphate
PG(a-13:0/i-17:0) + CDP-DG(a-13:0/i-15:0) => CL(a-13:0/i-17:0/a-13:0/i-15:0) + Cytidine monophosphate
PG(a-13:0/i-17:0) + CDP-DG(a-13:0/i-16:0) => CL(a-13:0/i-17:0/a-13:0/i-16:0) + Cytidine monophosphate
PG(a-13:0/i-17:0) + CDP-DG(a-13:0/i-17:0) => CL(a-13:0/i-17:0/a-13:0/i-17:0) + Cytidine monophosphate
PG(a-13:0/i-17:0) + CDP-DG(a-13:0/i-18:0) => CL(a-13:0/i-17:0/a-13:0/i-18:0) + Cytidine monophosphate
PG(a-13:0/i-17:0) + CDP-DG(a-13:0/i-19:0) => CL(a-13:0/i-17:0/a-13:0/i-19:0) + Cytidine monophosphate
PG(a-13:0/i-17:0) + CDP-DG(a-13:0/i-20:0) => CL(a-13:0/i-17:0/a-13:0/i-20:0) + Cytidine monophosphate
PG(a-13:0/i-17:0) + CDP-DG(a-13:0/i-21:0) => CL(a-13:0/i-17:0/a-13:0/i-21:0) + Cytidine monophosphate
PG(a-13:0/i-17:0) + CDP-DG(a-13:0/i-22:0) => CL(a-13:0/i-17:0/a-13:0/i-22:0) + Cytidine monophosphate
PG(a-13:0/i-17:0) + CDP-DG(a-13:0/i-24:0) => CL(a-13:0/i-17:0/a-13:0/i-24:0) + Cytidine monophosphate
PG(a-13:0/i-17:0) + CDP-DG(a-15:0/18:2(9Z,11Z)) => CL(a-13:0/i-17:0/a-15:0/18:2(9Z,11Z)) + Cytidine monophosphate
PG(a-13:0/i-17:0) + CDP-DG(a-15:0/a-13:0) => CL(a-13:0/i-17:0/a-15:0/a-13:0) + Cytidine monophosphate
PG(a-13:0/i-17:0) + CDP-DG(a-15:0/a-15:0) => CL(a-13:0/i-17:0/a-15:0/a-15:0) + Cytidine monophosphate
PG(a-13:0/i-17:0) + CDP-DG(a-15:0/a-17:0) => CL(a-13:0/i-17:0/a-15:0/a-17:0) + Cytidine monophosphate
PG(a-13:0/i-17:0) + CDP-DG(a-15:0/a-21:0) => CL(a-13:0/i-17:0/a-15:0/a-21:0) + Cytidine monophosphate
PG(a-13:0/i-17:0) + CDP-DG(a-15:0/a-25:0) => CL(a-13:0/i-17:0/a-15:0/a-25:0) + Cytidine monophosphate
PG(a-13:0/i-17:0) + CDP-DG(a-15:0/i-12:0) => CL(a-13:0/i-17:0/a-15:0/i-12:0) + Cytidine monophosphate
PG(a-13:0/i-17:0) + CDP-DG(a-15:0/i-13:0) => CL(a-13:0/i-17:0/a-15:0/i-13:0) + Cytidine monophosphate
PG(a-13:0/i-17:0) + CDP-DG(a-15:0/i-14:0) => CL(a-13:0/i-17:0/a-15:0/i-14:0) + Cytidine monophosphate
PG(a-13:0/i-17:0) + CDP-DG(a-15:0/i-15:0) => CL(a-13:0/i-17:0/a-15:0/i-15:0) + Cytidine monophosphate
PG(a-13:0/i-17:0) + CDP-DG(a-15:0/i-16:0) => CL(a-13:0/i-17:0/a-15:0/i-16:0) + Cytidine monophosphate
PG(a-13:0/i-17:0) + CDP-DG(a-15:0/i-17:0) => CL(a-13:0/i-17:0/a-15:0/i-17:0) + Cytidine monophosphate
PG(a-13:0/i-17:0) + CDP-DG(a-15:0/i-18:0) => CL(a-13:0/i-17:0/a-15:0/i-18:0) + Cytidine monophosphate
PG(a-13:0/i-17:0) + CDP-DG(a-15:0/i-19:0) => CL(a-13:0/i-17:0/a-15:0/i-19:0) + Cytidine monophosphate
PG(a-13:0/i-17:0) + CDP-DG(a-15:0/i-20:0) => CL(a-13:0/i-17:0/a-15:0/i-20:0) + Cytidine monophosphate
PG(a-13:0/i-17:0) + CDP-DG(a-15:0/i-21:0) => CL(a-13:0/i-17:0/a-15:0/i-21:0) + Cytidine monophosphate
PG(a-13:0/i-17:0) + CDP-DG(a-15:0/i-22:0) => CL(a-13:0/i-17:0/a-15:0/i-22:0) + Cytidine monophosphate
PG(a-13:0/i-17:0) + CDP-DG(a-15:0/i-24:0) => CL(a-13:0/i-17:0/a-15:0/i-24:0) + Cytidine monophosphate
PG(a-13:0/i-17:0) + CDP-DG(a-17:0/18:2(9Z,11Z)) => CL(a-13:0/i-17:0/a-17:0/18:2(9Z,11Z)) + Cytidine monophosphate
PG(a-13:0/i-17:0) + CDP-DG(a-17:0/a-13:0) => CL(a-13:0/i-17:0/a-17:0/a-13:0) + Cytidine monophosphate
PG(a-13:0/i-17:0) + CDP-DG(a-17:0/a-15:0) => CL(a-13:0/i-17:0/a-17:0/a-15:0) + Cytidine monophosphate
PG(a-13:0/i-17:0) + CDP-DG(a-17:0/a-17:0) => CL(a-13:0/i-17:0/a-17:0/a-17:0) + Cytidine monophosphate
PG(a-13:0/i-17:0) + CDP-DG(a-17:0/a-21:0) => CL(a-13:0/i-17:0/a-17:0/a-21:0) + Cytidine monophosphate
PG(a-13:0/i-17:0) + CDP-DG(a-17:0/a-25:0) => CL(a-13:0/i-17:0/a-17:0/a-25:0) + Cytidine monophosphate
PG(a-13:0/i-17:0) + CDP-DG(a-17:0/i-12:0) => CL(a-13:0/i-17:0/a-17:0/i-12:0) + Cytidine monophosphate
PG(a-13:0/i-17:0) + CDP-DG(a-17:0/i-13:0) => CL(a-13:0/i-17:0/a-17:0/i-13:0) + Cytidine monophosphate
PG(a-13:0/i-17:0) + CDP-DG(a-17:0/i-14:0) => CL(a-13:0/i-17:0/a-17:0/i-14:0) + Cytidine monophosphate
PG(a-13:0/i-17:0) + CDP-DG(a-17:0/i-15:0) => CL(a-13:0/i-17:0/a-17:0/i-15:0) + Cytidine monophosphate
PG(a-13:0/i-17:0) + CDP-DG(a-17:0/i-16:0) => CL(a-13:0/i-17:0/a-17:0/i-16:0) + Cytidine monophosphate
PG(a-13:0/i-17:0) + CDP-DG(a-17:0/i-17:0) => CL(a-13:0/i-17:0/a-17:0/i-17:0) + Cytidine monophosphate
PG(a-13:0/i-17:0) + CDP-DG(a-17:0/i-18:0) => CL(a-13:0/i-17:0/a-17:0/i-18:0) + Cytidine monophosphate
PG(a-13:0/i-17:0) + CDP-DG(a-17:0/i-19:0) => CL(a-13:0/i-17:0/a-17:0/i-19:0) + Cytidine monophosphate
PG(a-13:0/i-17:0) + CDP-DG(a-17:0/i-20:0) => CL(a-13:0/i-17:0/a-17:0/i-20:0) + Cytidine monophosphate
PG(a-13:0/i-17:0) + CDP-DG(a-17:0/i-21:0) => CL(a-13:0/i-17:0/a-17:0/i-21:0) + Cytidine monophosphate
PG(a-13:0/i-17:0) + CDP-DG(a-17:0/i-22:0) => CL(a-13:0/i-17:0/a-17:0/i-22:0) + Cytidine monophosphate
PG(a-13:0/i-17:0) + CDP-DG(a-17:0/i-24:0) => CL(a-13:0/i-17:0/a-17:0/i-24:0) + Cytidine monophosphate
PG(a-13:0/i-17:0) + CDP-DG(a-21:0/18:2(9Z,11Z)) => CL(a-13:0/i-17:0/a-21:0/18:2(9Z,11Z)) + Cytidine monophosphate
PG(a-13:0/i-17:0) + CDP-DG(a-21:0/a-13:0) => CL(a-13:0/i-17:0/a-21:0/a-13:0) + Cytidine monophosphate
PG(a-13:0/i-17:0) + CDP-DG(a-21:0/a-15:0) => CL(a-13:0/i-17:0/a-21:0/a-15:0) + Cytidine monophosphate
PG(a-13:0/i-17:0) + CDP-DG(a-21:0/a-17:0) => CL(a-13:0/i-17:0/a-21:0/a-17:0) + Cytidine monophosphate
PG(a-13:0/i-17:0) + CDP-DG(a-21:0/a-21:0) => CL(a-13:0/i-17:0/a-21:0/a-21:0) + Cytidine monophosphate
PG(a-13:0/i-17:0) + CDP-DG(a-21:0/a-25:0) => CL(a-13:0/i-17:0/a-21:0/a-25:0) + Cytidine monophosphate
PG(a-13:0/i-17:0) + CDP-DG(a-21:0/i-12:0) => CL(a-13:0/i-17:0/a-21:0/i-12:0) + Cytidine monophosphate
PG(a-13:0/i-17:0) + CDP-DG(a-21:0/i-13:0) => CL(a-13:0/i-17:0/a-21:0/i-13:0) + Cytidine monophosphate
PG(a-13:0/i-17:0) + CDP-DG(a-21:0/i-14:0) => CL(a-13:0/i-17:0/a-21:0/i-14:0) + Cytidine monophosphate
PG(a-13:0/i-17:0) + CDP-DG(a-21:0/i-15:0) => CL(a-13:0/i-17:0/a-21:0/i-15:0) + Cytidine monophosphate
PG(a-13:0/i-17:0) + CDP-DG(a-21:0/i-16:0) => CL(a-13:0/i-17:0/a-21:0/i-16:0) + Cytidine monophosphate
PG(a-13:0/i-17:0) + CDP-DG(a-21:0/i-17:0) => CL(a-13:0/i-17:0/a-21:0/i-17:0) + Cytidine monophosphate
PG(a-13:0/i-17:0) + CDP-DG(a-21:0/i-18:0) => CL(a-13:0/i-17:0/a-21:0/i-18:0) + Cytidine monophosphate
PG(a-13:0/i-17:0) + CDP-DG(a-21:0/i-19:0) => CL(a-13:0/i-17:0/a-21:0/i-19:0) + Cytidine monophosphate
PG(a-13:0/i-17:0) + CDP-DG(a-21:0/i-20:0) => CL(a-13:0/i-17:0/a-21:0/i-20:0) + Cytidine monophosphate
PG(a-13:0/i-17:0) + CDP-DG(a-21:0/i-21:0) => CL(a-13:0/i-17:0/a-21:0/i-21:0) + Cytidine monophosphate
PG(a-13:0/i-17:0) + CDP-DG(a-21:0/i-22:0) => CL(a-13:0/i-17:0/a-21:0/i-22:0) + Cytidine monophosphate
PG(a-13:0/i-17:0) + CDP-DG(a-21:0/i-24:0) => CL(a-13:0/i-17:0/a-21:0/i-24:0) + Cytidine monophosphate
PG(a-13:0/i-17:0) + CDP-DG(a-25:0/18:2(9Z,11Z)) => CL(a-13:0/i-17:0/a-25:0/18:2(9Z,11Z)) + Cytidine monophosphate
PG(a-13:0/i-17:0) + CDP-DG(a-25:0/a-13:0) => CL(a-13:0/i-17:0/a-25:0/a-13:0) + Cytidine monophosphate
PG(a-13:0/i-17:0) + CDP-DG(a-25:0/a-15:0) => CL(a-13:0/i-17:0/a-25:0/a-15:0) + Cytidine monophosphate
PG(a-13:0/i-17:0) + CDP-DG(a-25:0/a-17:0) => CL(a-13:0/i-17:0/a-25:0/a-17:0) + Cytidine monophosphate
PG(a-13:0/i-17:0) + CDP-DG(a-25:0/a-21:0) => CL(a-13:0/i-17:0/a-25:0/a-21:0) + Cytidine monophosphate
PG(a-13:0/i-17:0) + CDP-DG(a-25:0/a-25:0) => CL(a-13:0/i-17:0/a-25:0/a-25:0) + Cytidine monophosphate
PG(a-13:0/i-17:0) + CDP-DG(a-25:0/i-12:0) => CL(a-13:0/i-17:0/a-25:0/i-12:0) + Cytidine monophosphate
PG(a-13:0/i-17:0) + CDP-DG(a-25:0/i-13:0) => CL(a-13:0/i-17:0/a-25:0/i-13:0) + Cytidine monophosphate
PG(a-13:0/i-17:0) + CDP-DG(a-25:0/i-14:0) => CL(a-13:0/i-17:0/a-25:0/i-14:0) + Cytidine monophosphate